# Cardiolipin Biosynthesis CL(a-13:0/19:0/21:0/24:0) (SMP0709933)

Organism: Rattus norvegicus
Category: Metabolite Pathway / Metabolic
Propagated by homology from SMP0245356

## Description
Cardiolipin (CL) is an important component of the inner mitochondrial membrane where it constitutes about 20% of the total lipid composition. It is essential for the optimal function of numerous enzymes that are involved in mitochondrial energy metabolism (Wikipedia). Cardiolipin biosynthesis occurs mainly in the mitochondria, but there also exists an alternative synthesis route for CDP-diacylglycerol that takes place in the endoplasmic reticulum. This second route may supplement this pathway. All membrane-localized enzymes are coloured dark green in the image. First, dihydroxyacetone phosphate (or glycerone phosphate) from glycolysis is used by the cytosolic enzyme glycerol-3-phosphate dehydrogenase [NAD(+)] to synthesize sn-glycerol 3-phosphate. Second, the mitochondrial outer membrane enzyme glycerol-3-phosphate acyltransferase esterifies an acyl-group to the sn-1 position of sn-glycerol 3-phosphate to form 1-acyl-sn-glycerol 3-phosphate (lysophosphatidic acid or LPA). Third, the enzyme 1-acyl-sn-glycerol-3-phosphate acyltransferase converts LPA into phosphatidic acid (PA or 1,2-diacyl-sn-glycerol 3-phosphate) by esterifying an acyl-group to the sn-2 position of the glycerol backbone. PA is then transferred to the inner mitochondrial membrane to continue cardiolipin synthesis. Fourth, magnesium-dependent phosphatidate cytidylyltransferase catalyzes the conversion of PA into CDP-diacylglycerol. Fifth, CDP-diacylglycerol--glycerol-3-phosphate 3-phosphatidyltransferase synthesizes phosphatidylglycerophosphate (PGP). Sixth, phosphatidylglycerophosphatase and protein-tyrosine phosphatase dephosphorylates PGP to form phosphatidylglycerol (PG). Last, cardiolipin synthase catalyzes the synthesis of cardiolipin by transferring a phosphatidyl group from a second CDP-diacylglycerol to PG. It requires a divalent metal cation cofactor.

## References
PMID 15057822, PMID 22673903, PMID 15489334, PMID 15632090